glucosinolate biosynthesis from dihomomethionine in an organism or community that the file does not name
Subsystem of filtered-Reactions.tbl (DriesClose/Validation-PaRMMoSaHN), a genome-scale metabolic model of an organism or community that the file does not name. It holds 7 reactions and 3 genes.

1. L-Cysteine hydrogen-sulfide-lyase (deaminating; pyruvate-forming), EC 4.4.1.1, 4.2.1.15
   H2O + L-Cysteine → H+ + Pyruvate + NH3 + H2S  (cytosol)
   Genes: KDHFCO_00490 or KDHFCO_09215 or KDHFCO_11355
   KEGG R00782; MetaNetX MNXR96994

2. L-Cystine L-Cysteine-lyase (deaminating), EC 4.4.1.1, 4.2.1.15
   H2O + L-Cystine ⇌ Pyruvate + NH3 + Thiocysteine  (cytosol)
   Genes: KDHFCO_00490 or KDHFCO_09215 or KDHFCO_11355
   KEGG R02408; MetaNetX MNXR96943

3. Cystathionine L-homocysteine-lyase (deaminating), EC 4.4.1.13, 4.4.1.6, 4.4.1.8
   H2O + Cystathionine → Pyruvate + NH3 + Homocysteine  (cytosol)
   Genes: KDHFCO_00490 or KDHFCO_09215

4. Selenocystathionine L-homocysteine-lyase (deaminating), EC 4.4.1.13, 4.4.1.6, 4.4.1.8
   H2O + Selenocystathionine → Pyruvate + NH3 + Selenohomocysteine  (cytosol)
   Genes: KDHFCO_00490 or KDHFCO_09215
   KEGG R04941; MetaNetX MNXR104316

5. S-Alkyl-L-cysteine alkylthiol-lyase (deaminating), EC 4.4.1.13, 4.4.1.6, 4.4.1.8
   H2O + H+ + S-Alkyl-L-cysteine → Pyruvate + NH3 + Alkyl thiol  (cytosol)
   Genes: KDHFCO_00490 or KDHFCO_09215
   KEGG R02953; MetaNetX MNXR107849

6. RS-CH2-CH(NH3+)COO- thiol-lyase (deaminating), EC 4.4.1.13, 4.4.1.6, 4.4.1.8
   H2O + H+ + S-Aryl-L-cysteine → Pyruvate + NH3 + RSH  (cytosol)
   Genes: KDHFCO_00490 or KDHFCO_09215
   KEGG R03528; MetaNetX MNXR108231

7. L-cystathionine L-homocysteine-lyase (deaminating; pyruvate-forming), EC 4.4.1.13, 4.4.1.6, 4.4.1.8
   H2O + (2R)-2-azaniumyl-4-{[(2R)-2-azaniumyl-2-carboxylatoethyl]sulfanyl}butanoate → Pyruvate + NH3 + Homocysteine  (cytosol)
   Genes: KDHFCO_00490 or KDHFCO_09215

Genes: KDHFCO_00490, KDHFCO_09215, KDHFCO_11355